One subsystem of Eubacterium_12 (cgj-tang/MAMBO_MCMC_run), a genome-scale metabolic model of an organism or community that the file does not name: 7 reactions and 11 genes.
The model file names no subsystems; reactions are grouped by the subsystem or pathway that their identifiers have in BiGG, VMH, KEGG or MetaCyc, so a group may be only a fragment of its pathway.

1. ATP:(R)-5-diphosphomevalonate carboxy-lyase (dehydrating), EC 4.1.1.33
   ATP + 5-diphosphomevalonate => ADP + Phosphate + CO2 + Isopentenyldiphosphate  (cytosol_0)
   Genes: (kb|g.26966.CDS.2778) or (kb|g.26966.CDS.2321) or (kb|g.26966.CDS.2494) or (kb|g.26966.CDS.2705)

2. trans,trans-Farnesyl-diphosphate:isopentenyl-diphosphate, EC 2.5.1.29
   Isopentenyldiphosphate + Farnesyldiphosphate => PPi + Geranylgeranyl diphosphate  (cytosol_0)
   Genes: kb|g.26966.CDS.201

3. di-trans,poly-cis-Decaprenyl-diphosphate:isopentenyl-diphosphate, EC 2.5.1.31
   7 Isopentenyldiphosphate + trans,trans,cis-Geranylgeranyl diphosphate => 7 PPi + Bactoprenyl diphosphate  (cytosol_0)
   Genes: (kb|g.26966.CDS.2087) or (kb|g.26966.CDS.2676)

4. Isopentenyl-diphosphate delta3-delta2-isomerase, EC 5.3.3.2
   Isopentenyldiphosphate <=> DMAPP  (cytosol_0)
   Genes: (kb|g.26966.CDS.1412) or (kb|g.26966.CDS.1024)

5. Dimethylallyl-diphosphate:isopentenyl-diphosphate, EC 2.5.1.1
   Isopentenyldiphosphate + DMAPP <=> PPi + Geranyldiphosphate  (cytosol_0)
   Genes: (kb|g.26966.CDS.201) and (kb|g.26966.CDS.201) and unknown genes

6. Geranyl-diphosphate:isopentenyl-diphosphate geranyltrans-transferase, EC 2.5.1.10
   Isopentenyldiphosphate + Geranyldiphosphate <=> PPi + Farnesyldiphosphate  (cytosol_0)
   Genes: (kb|g.26966.CDS.201) and (kb|g.26966.CDS.201) and unknown genes

7. ATP:(R)-mevalonate 5-phosphotransferase, EC 2.7.1.36
   ATP + Mevalonic acid <=> ADP + 5-phosphomevalonate  (cytosol_0)
   Genes: (kb|g.26966.CDS.2890) or (kb|g.26966.CDS.2587)

Genes: kb|g.26966.CDS.2778, kb|g.26966.CDS.2321, kb|g.26966.CDS.2494, kb|g.26966.CDS.2705, kb|g.26966.CDS.201, kb|g.26966.CDS.2087, kb|g.26966.CDS.2676, kb|g.26966.CDS.2890, kb|g.26966.CDS.2587, kb|g.26966.CDS.1412, kb|g.26966.CDS.1024

Subsystem: Terpenoid backbone biosynthesis